One subsystem of C_difficile_630 (cumbof/muODE), a genome-scale metabolic model of an organism or community that the file does not name: 18 reactions and 4 genes.

reaction | equation | compartment | EC | gene rule | PMID
L-Glutamate:NAD+ oxidoreductase (deaminating) | H2O + NAD + L-Glutamate ⇌ H+ + NH3 + NADH + 2-Oxoglutarate | cytosol | 1.4.1.2 | NC_009089_1_192 | -
citrate hydroxymutase | Citrate ⇌ Isocitrate | cytosol | 4.2.1.3 | NC_009089_1_848 | -
Isocitrate:NADP+ oxidoreductase (decarboxylating) | NADP + Isocitrate → CO2 + NADPH + 2-Oxoglutarate | cytosol | 1.1.1.42 | NC_009089_1_849 | -
Isocitrate:NADP+ oxidoreductase (decarboxylating) | NADP + Isocitrate ⇌ H+ + NADPH + Oxalosuccinate | cytosol | 1.1.1.42 | NC_009089_1_849 | -
oxalosuccinate carboxy-lyase (2-oxoglutarate-forming) | H+ + Oxalosuccinate → CO2 + 2-Oxoglutarate | cytosol | 1.1.1.42 | NC_009089_1_849 | -
Isocitrate:NADP+ oxidoreductase | NADP + D-threo-Isocitric acid ⇌ H+ + NADPH + Oxalosuccinate | cytosol | 1.1.1.42 | NC_009089_1_849 | -
Isocitrate:NADP+ oxidoreductase | NADP + D-erythro-Isocitric acid ⇌ H+ + NADPH + Oxalosuccinate | cytosol | 1.1.1.42 | NC_009089_1_849 | -
isocitrate hydro-lyase (cis-aconitate-forming) | Isocitrate ⇌ H2O + cis-Aconitate | cytosol | 4.2.1.3 | NC_009089_1_848 | -
citrate hydro-lyase (cis-aconitate-forming) | Citrate ⇌ H2O + cis-Aconitate | cytosol | 4.2.1.3 | NC_009089_1_848 | -
isocitrate hydro-lyase (cis-aconitate-forming) | D-threo-Isocitric acid ⇌ H2O + cis-Aconitate | cytosol | 4.2.1.3 | NC_009089_1_848 | -
isocitrate hydro-lyase (cis-aconitate-forming) | D-erythro-Isocitric acid ⇌ H2O + cis-Aconitate | cytosol | 4.2.1.3 | NC_009089_1_848 | -
Itaconate:CoA ligase (ADP-forming) | H+ + ATP + CoA + Itaconate ⇌ Phosphate + ADP + Itaconyl-CoA | cytosol | 6.2.1.5 | - | -
citrate hydroxymutase | Citrate ⇌ D-threo-Isocitric acid | cytosol | 4.2.1.3 | NC_009089_1_848 | -
Isocitrate:NADP+ oxidoreductase (decarboxylating) | NADP + D-threo-Isocitric acid → CO2 + NADPH + 2-Oxoglutarate | cytosol | 1.1.1.42 | NC_009089_1_849 | -
citrate hydroxymutase | Citrate ⇌ D-erythro-Isocitric acid | cytosol | 4.2.1.3 | NC_009089_1_848 | -
Isocitrate:NADP+ oxidoreductase (decarboxylating) | NADP + D-erythro-Isocitric acid → CO2 + NADPH + 2-Oxoglutarate | cytosol | 1.1.1.42 | NC_009089_1_849 | -
Succinate:CoA ligase (ADP-forming) | ATP + CoA + Succinate ⇌ Phosphate + ADP + Succinyl-CoA | cytosol | 6.2.1.5 | - | -
succinyl-CoA:mesaconate CoA-transferase | H+ + Succinyl-CoA + Mesaconate → Succinate + Mesaconyl-CoA | cytosol | 2.8.3.26 | NC_009089_1_815 | -

Genes: NC_009089_1_192, NC_009089_1_849, NC_009089_1_848, NC_009089_1_815

Subsystem: methylaspartate cycle